iCB925 (desmondlun/MOST): Pyrimidine metabolism
Organism: an organism or community that the file does not name
61 reactions and 49 genes.

- atp + cmp → adp + cdp in the cytoplasm. Cytidylate kinase (CMP) (EC 2.7.4.14), encoded by Cbei_2544 or Cbei_2764 or Cbei_4066.
- atp + cdp ⇌ adp + ctp in the cytoplasm. Nucleoside-diphosphate kinase (ATP:CDP) (EC 2.7.4.6), encoded by Cbei_4232.
- ctp + h + h2o → nh4 + utp in the cytoplasm. DCTP deaminase (EC 3.5.4.13), encoded by Cbei_4595.
- atp + nh4 + utp → adp + ctp + 2 h + pi in the cytoplasm. CTP synthase  NH3 (EC 6.3.4.2), encoded by Cbei_0398.
- ctp + trdrd → dctp + h2o + trdox in the cytoplasm. Ribonucleoside triphosphate reductase  CTP (EC 1.17.4.2), encoded by Cbei_0068.
- cytd + dctp → cmp + dcdp + h in the cytoplasm. CYTDK7, encoded by Cbei_2856 or Cbei_4512.
- atp + dcdp ⇌ adp + dctp in the cytoplasm. Nucleoside-diphosphate kinase (ATP:dCDP) (EC 2.7.4.6), encoded by Cbei_4232.
- dctp + h + h2o → dutp + nh4 in the cytoplasm. DCTP deaminase (EC 3.5.4.13), encoded by Cbei_4595.
- cytd + dutp → cmp + dudp + h in the cytoplasm. CYTDK8, encoded by Cbei_2856 or Cbei_4512.
- atp + dudp ⇌ adp + dutp in the cytoplasm. Nucleoside-diphosphate kinase (ATP:dUDP) (EC 2.7.4.6), encoded by Cbei_4232.
- dutp + h2o → dump + h + ppi in the cytoplasm. DUTP diphosphatase (EC 3.6.1.23), encoded by Cbei_0656.
- dump + h2o → duri + pi in the cytoplasm. 5'-nucleotidase (dUMP) (EC 3.1.3.5), encoded by Cbei_0402 or Cbei_2809.
- atp + duri → adp + dump + h in the cytoplasm. Deoxyuridine kinase (ATP:Deoxyuridine) (EC 2.7.1.145, 2.7.1.21), encoded by Cbei_0402 or Cbei_2809.
- atp + dump ⇌ adp + dudp in the cytoplasm. URIDK2, encoded by Cbei_0113 or Cbei_1515.
- duri + pi → 2dr1p + ura in the cytoplasm. Deoxyuridine phosphorylase (EC 2.4.2.1, 2.4.2.2, 2.4.2.3), encoded by Cbei_3125 or Cbei_4142.
- pi + uri ⇌ r1p + ura in the cytoplasm. PYNP2, encoded by Cbei_3129.
- prpp + ura → ppi + ump in the cytoplasm. Uracil phosphoribosyltransferase (EC 2.4.2.9), encoded by Cbei_0408 or Cbei_1596.
- h2o + ump → pi + uri in the cytoplasm. 5'-nucleotidase (UMP) (EC 3.1.3.5), encoded by Cbei_1007 or Cbei_0635.
- atp + uri → adp + h + ump in the cytoplasm. Uridine kinase  ATPUridine (EC 2.7.1.213, 2.7.1.48), encoded by Cbei_2856 or Cbei_4512 or Cbei_1559.
- atp + ump ⇌ adp + udp in the cytoplasm. UMP kinase (EC 2.7.4.14), encoded by Cbei_2764 or Cbei_4066 or Cbei_2544.
- gtp + uri → gdp + h + ump in the cytoplasm. Uridine kinase (GTP:Uridine) (EC 2.7.1.48), encoded by Cbei_2856 or Cbei_4512 or Cbei_1560.
- itp + uri → h + idp + ump in the cytoplasm. Uridine kinase (ITP:Uridine) (EC 2.7.1.48), encoded by Cbei_2856 or Cbei_4512.
- uri + utp → h + udp + ump in the cytoplasm. URIK4, encoded by Cbei_2856 or Cbei_4512.
- datp + uri → dadp + h + ump in the cytoplasm. URIK5, encoded by Cbei_2856 or Cbei_4512.
- dttp + uri → dtdp + h + ump in the cytoplasm. URIK6, encoded by Cbei_2856 or Cbei_4512.
- atp + dtmp ⇌ adp + dtdp in the cytoplasm. DTMP kinase (EC 2.7.4.9), encoded by Cbei_0113 or Cbei_1515.
- atp + dtdp ⇌ adp + dttp in the cytoplasm. Nucleoside-diphosphate kinase (ATP:dTDP) (EC 2.7.4.6), encoded by Cbei_4232.
- cytd + dttp → cmp + dtdp + h in the cytoplasm. CYTDK6, encoded by Cbei_2856 or Cbei_4512.
- dctp + uri → dcdp + h + ump in the cytoplasm. URIK7, encoded by Cbei_2856 or Cbei_4512.
- dutp + uri → dudp + h + ump in the cytoplasm. URIK8, encoded by Cbei_2856 or Cbei_4512.
- dgtp + uri → dgdp + h + ump in the cytoplasm. URIK9, encoded by Cbei_1559or Cbei_2856or Cbei_4512.
- dctp + h2o → dcmp + h + ppi in the cytoplasm. Nucleoside triphosphate pyrophosphorylase (dctp) (EC 3.6.1.12, 3.6.1.65, 3.6.1.9), encoded by Cbei_0090 or Cbei_2775.
- atp + dcmp → adp + dcdp in the cytoplasm. Cytidylate kinase (dCMP) (EC 2.7.4.14), encoded by Cbei_2544 or Cbei_2764 or Cbei_4067.
- dcmp + h + h2o → dump + nh4 in the cytoplasm. DCMP deaminase (EC 3.5.4.12), encoded by Cbei_0409.
- dcmp + h2o → dcyt + pi in the cytoplasm. 5'-nucleotidase (dCMP) (EC 3.1.3.5), encoded by Cbei_1007 or Cbei_0636.
- dcyt + h + h2o → duri + nh4 in the cytoplasm. Deoxycytidine deaminase (EC 3.5.4.14), encoded by Cbei_3128 or Cbei_3434.
- h + nadph + trdox → nadp + trdrd in the cytoplasm. Thioredoxin reductase (NADPH) (EC 1.8.1.9, 1.6.4.5), encoded by Cbei_2681 or Cbei_3328 or Cbei_0778 or Cbei_0124.
- cdp + trdrd → dcdp + h2o + trdox in the cytoplasm. Ribonucleoside-diphosphate reductase (CDP) (EC 1.17.4.1), encoded by Cbei_0194 or Cbei_0197.
- trdrd + udp → dudp + h2o + trdox in the cytoplasm. Ribonucleoside-diphosphate reductase (UDP) (EC 1.17.4.1), encoded by Cbei_0194 or Cbei_0195.
- trdrd + utp → dutp + h2o + trdox in the cytoplasm. Ribonucleoside triphosphate reductase  UTP (EC 1.17.4.2), encoded by Cbei_0068.
- ctp + fldrd → dctp + fldox + h2o in the cytoplasm. Ribonucleoside-triphosphate reductase (CTP) (flavodoxin), encoded by Cbei_0068.
- atp + gln-L + h2o + utp → adp + ctp + glu-L + 2 h + pi in the cytoplasm. CTP synthase (glutamine) (EC 6.3.4.2), encoded by Cbei_0398.
- cytd + utp → cmp + h + udp in the cytoplasm. CYTDK9, encoded by Cbei_1559or Cbei_2856or Cbei_4512.
- atp + udp ⇌ adp + utp in the cytoplasm. Nucleoside-diphosphate kinase (ATP:UDP) (EC 2.7.4.6), encoded by Cbei_4232.
- fldrd + utp → dutp + fldox + h2o in the cytoplasm. Ribonucleoside-triphosphate reductase (UTP) (flavodoxin), encoded by Cbei_0068.
- dhor-S + q8 → orot + q8h2 in the cytoplasm. Dihydoorotic acid dehydrogenase (quinone8) (EC 1.3.3.1), encoded by Cbei_1005.
- orot5p + ppi ⇌ orot + prpp in the cytoplasm. Orotate phosphoribosyltransferase (EC 2.4.2.10), encoded by Cbei_1006.
- dhor-S + mqn8 → mql8 + orot in the cytoplasm. Dihydroorotic acid (menaquinone-8) (EC 1.3.3.1), encoded by Cbei_1005.
- dhor-S + h2o ⇌ cbasp + h in the cytoplasm. Dihydroorotase (EC 3.5.2.3), encoded by Cbei_1002.
- 56dthm + h2o ⇌ 3uib + h in the cytoplasm. Dihydropyrimidinase (dihydrothymine) (EC 3.5.2.2), encoded by Cbei_1942 or Cbei_1970.
- cmp + h2o → cytd + pi in the cytoplasm. 5'-nucleotidase (CMP) (EC 3.1.3.5), encoded by Cbei_1007 or Cbei_0637.
- cytd + h + h2o → nh4 + uri in the cytoplasm. Cytidine deaminase (EC 3.5.4.5), encoded by Cbei_3128 or Cbei_3434.
- atp + cytd → adp + cmp + h in the cytoplasm. ATP:cytidine 5'-phosphotransferase (EC 2.7.1.213, 2.7.1.48), encoded by Cbei_2856 or Cbei_4512.
- cytd + gtp → cmp + gdp + h in the cytoplasm. Cytidine kinase (GTP) (EC 2.7.1.213, 2.7.1.48), encoded by Cbei_2856 or Cbei_4512.
- cytd + itp → cmp + h + idp in the cytoplasm. CYTDK3, encoded by Cbei_2856 or Cbei_4512.
- cytd + datp → cmp + dadp + h in the cytoplasm. CYTDK4, encoded by Cbei_2856 or Cbei_4512.
- cytd + dgtp → cmp + dgdp + h in the cytoplasm. CYTDK5, encoded by Cbei_2856 or Cbei_4512.
- h + orot5p → co2 + ump in the cytoplasm. Orotidine-5'-phosphate decarboxylase (EC 4.1.1.23), encoded by Cbei_1003 or Cbei_4647.
- 3aib + co2 + nh4 → 3uib + 2 h + h2o in the cytoplasm. UABIHL, encoded by Cbei_1944.
- dtmp + h2o → pi + thymd in the cytoplasm. 5'-nucleotidase (dTMP) (EC 3.1.3.5), encoded by Cbei_1007 or Cbei_0638.
- atp + thymd → adp + dtmp + h in the cytoplasm. Thymidine kinase (ATP:thymidine) (EC 2.7.1.21), encoded by Cbei_0402 or Cbei_2809.